RNA degradation - Francisella tularensis subsp. novicida DPG 3A-IS
KEGG pathway fty03018
Organism: Francisella tularensis subsp. novicida DPG 3A-IS (Prokaryotes > Bacteria > other Gammaproteobacteria > Francisella)
Derived from the reference map by orthology, which does not show that the pathway is active here.
Class: Genetic Information Processing > Folding, sorting and degradation

The correct processing, quality control and turnover of cellular RNA molecules are critical to many aspects in the expression of genetic information. In eukaryotes, two major pathways of mRNA decay exist and both pathways are initiated by poly(A) shortening of the mRNA. In the 5' to 3' pathway, this is followed by decapping which then permits the 5' to 3' exonucleolytic degradation of transcripts. In the 3' to 5' pathway, the exosome, a large multisubunit complex, plays a key role. The exosome exists in archaeal cells, too. In bacteria, endoribonuclease E, a key enzyme involved in RNA decay and processing, organizes a protein complex called degradosome. RNase E or R interacts with the phosphate-dependent exoribonuclease polynucleotide phosphorylase, DEAD-box helicases, and additional factors in the RNA-degrading complex.

## Genes
* CH70_362: NUDIX domain protein [K08311; EC 3.6.1.-]
* CH70_682: ribonuclease, Rne/Rng family domain protein [K08300; EC 3.1.26.12]
* eno (CH70_1436): phosphopyruvate hydratase [K01689; EC 4.2.1.11]
* pnp (CH70_1449): polyribonucleotide nucleotidyltransferase [K00962; EC 2.7.7.8]
* CH70_1190: DEAD/DEAH box helicase family protein [K11927; EC 5.6.2.7]
* rnr (CH70_469): ribonuclease R [K12573; EC 3.1.13.1]
* CH70_1357: hypothetical protein [K05592; EC 5.6.2.7]
* rho (CH70_524): Transcription termination factor [K03628]
* dnaK (CH70_641): chaperone protein DnaK [K04043]
* groL (CH70_378): chaperonin GroL [K04077; EC 5.6.1.7]
* hfq (CH70_892): RNA chaperone Hfq [K03666]
* ppk2 (CH70_458): polyphosphate kinase 2 [K22468; EC 2.7.4.34]
